# Lipoic Acid Metabolism (SMP0385374)

Organism: Vibrio fluvialis 560
Category: Metabolite Pathway / Metabolic
Propagated by homology from SMP0000793

## Summary
Lipoic acid metabolism starts with caprylic acid being introduced into the cytoplasm, however, no transporter has been identified yet. i) Once caprylic acid is in the cytoplasm, it can react with a holo-acp through an ATP-driven 2-acylglycerophosphoethanolamine acyltransferase/acyl-ACP synthetase resulting in pyrophosphate, AMP, and octanoyl-[acp]. The latter compound can also be obtained from palmitate biosynthesis. ii) Octanoyl-acp then interacts with a lipoyl-carrier protein L-lysine through an octanoyltransferase resulting in a hydrogen ion, a holo-acyl-acp, and an N6-(octanoyl)lysine. iii) N6-(octanoyl)lysine reacts with an S-adenosylmethionine, a sulfurated[sulfur carrier], and a reduced ferredoxin through a lipoate-protein ligase A, resulting in a 5-deoxyadenosine, an L-methionine, an unsulfurated [sulfur carrier], oxidized ferredoxin, and protein N6-(octanoyl)lysine. Caprylic acid can also interact with ATP and a lipoyl-carrier protein-L-lysine through a lipoate-protein ligase A resulting in an AMP, pyrophosphate, hydrogen ion, and protein N6-(octanoyl)lysine. The latter compound reacts with an S-adenosylmethionine, a sulfurated[sulfur carrier] and a reduced ferredoxin through a lipoate-protein ligase A, resulting in a 5-deoxyadenosine, an L-methionine, an unsulfurated [sulfur carrier], oxidized ferredoxin, and a protein N6-(octanoyl)lysine. R-Lipoic acid can be absorbed from the environment, as seen in studies by Morris TW. In this pathway, the lipoyl-protein ligase LplA utilizes pre-existing lipoate that has been imported from outside the cell, and thus catalyzes a salvage pathway. Lipoic acid interacts with ATP and hydrogen ion through a lipoyl-protein ligase A, resulting in a pyrophosphate and a lipoyl-AMP (lipoyl-adenylate). This compound then interacts with a lipoyl-carrier protein-L-lysine through a lipoate-protein ligase A resulting in an AMP, a hydrogen ion, and a protein N6-(lipoyl) lysine. It has been suggested that the conversion of octanoylated-domains into lipoylated ones described in this pathway may be a type of a repair pathway, activated only if the other lipoate biosynthetic pathways are malfunctioning.